Path2Models BMID000000140446: Flavonoid biosynthesis
Organism: Anaeromyxobacter sp. (strain Fw109-5)
1 reaction and 1 gene.
The model assigns no subsystems; reactions are grouped by the KEGG pathway of their KEGG reaction, so a group may be only a fragment of its pathway. Arrows are two-way because the pipeline did not curate directions.

1. S-Adenosyl-L-methionine:caffeoyl-CoA 3-O-methyltransferase (MNXR7659_i), EC 2.1.1.104
   H(+) + S-adenosyl-L-homocysteine + feruloyl-CoA <-> S-adenosyl-L-methionine + caffeoyl-CoA  (intracellular)
   Genes: Anae109_0058
   KEGG R01942